Carnitine shuttle in an organism or community that the file does not name
Subsystem of iWV1213 (ModelSEED/ModelSEEDDatabase), a genome-scale metabolic model of an organism or community that the file does not name. It holds 12 reactions and 6 genes.

1. r919, EC 2.3.1.7
   carnitine + lauroyl-CoA <=> CoA + dodecanoyl-carnitine  (cytoplasm)
   Genes: MC105047 or MC117288 or MC135970 or MC148357 or MC186886 or MC163700

2. r920
   dodecanoyl-carnitine [cytoplasm] + carnitine [mitochondrion] <=> carnitine [cytoplasm] + dodecanoyl-carnitine [mitochondrion]

3. r921, EC 2.3.1.7
   CoA + dodecanoyl-carnitine <=> lauroyl-CoA + carnitine  (mitochondrion)
   Genes: MC105047 or MC117288 or MC135970 or MC148357 or MC186886 or MC163700

4. r923
   carnitine [mitochondrion] + myristoyl-Carnitine [cytoplasm] <=> carnitine [cytoplasm] + myristoyl-Carnitine [mitochondrion]

5. r924, EC 2.3.1.7
   CoA + myristoyl-Carnitine <=> myristoyl-CoA + carnitine  (mitochondrion)
   Genes: MC105047 or MC117288 or MC135970 or MC148357 or MC186886 or MC163700

6. r926
   carnitine [mitochondrion] + palmitoyl-carnitine [cytoplasm] <=> carnitine [cytoplasm] + palmitoyl-carnitine [mitochondrion]

7. r927, EC 2.3.1.21
   CoA + palmitoyl-carnitine <=> palmitoyl-CoA + carnitine  (mitochondrion)
   Genes: MC117288

8. r929
   carnitine [mitochondrion] + stearoyl-Carnitine [cytoplasm] <=> carnitine [cytoplasm] + stearoyl-Carnitine [mitochondrion]

9. r930, EC 2.3.1.7
   CoA + stearoyl-Carnitine <=> stearoyl-CoA + carnitine  (mitochondrion)
   Genes: MC105047 or MC117288 or MC135970 or MC148357 or MC186886 or MC163700

10. r922, EC 2.3.1.7
   carnitine + myristoyl-CoA <=> CoA + myristoyl-Carnitine  (cytoplasm)
   Genes: MC105047 or MC117288 or MC135970 or MC148357 or MC186886 or MC163700

11. r925, EC 2.3.1.21
   carnitine + palmitoyl-CoA <=> CoA + palmitoyl-carnitine  (cytoplasm)
   Genes: MC117288

12. r928, EC 2.3.1.7
   carnitine + stearoyl-CoA <=> CoA + stearoyl-Carnitine  (cytoplasm)
   Genes: MC105047 or MC117288 or MC135970 or MC148357 or MC186886 or MC163700